EMBL GEMs Dorea formicigenerans ATCC 27755: Nucleotide Salvage Pathway
Organism: Dorea formicigenerans ATCC 27755
81 reactions and 39 genes.
The model file names no subsystems; reactions are grouped by the subsystem or pathway that their identifiers have in BiGG, VMH, KEGG or MetaCyc, so a group may be only a fragment of its pathway.

- AMP + ATP <-> 2 ADP in the cytosol. Adenylate kinase (EC 2.7.4.3), encoded by NQ560_RS01885.
- AMP + GTP <-> ADP + GDP in the cytosol. Adentylate kinase (GTP) (EC 2.7.4.4), encoded by gmk or NQ560_RS01885.
- ATP -> CAMP + Diphosphate in the cytosol. Adenylate cyclase (EC 4.6.1.1), no gene assigned.
- CAMP + H2O -> AMP + H+ in the cytosol. 3',5'-cyclic-nucleotide phosphodiesterase (EC 3.1.4.53), encoded by NQ560_RS05435.
- ADPribose + H2O -> AMP + 2 H+ + Alpha-D-Ribose 5-phosphate in the cytosol. ADPribose diphosphatase (EC 3.6.1.13), encoded by NQ560_RS06710 or NQ560_RS08255.
- 2 ATP + H+ -> P1,P4-Bis(5'-adenosyl) tetraphosphate + Diphosphate in the cytosol. Ap4A synthetase (EC 2.7.7), encoded by lysS.
- P1,P4-Bis(5'-adenosyl) tetraphosphate + H2O -> 2 ADP + 2 H+ in the cytosol. Ap4A hydrolase (EC 3.6.1.41), no gene assigned.
- ATP + H+ + H2O -> ITP + Ammonium in the cytosol. ATP amine hydrolysis (spontaneous) (EC 3.5.4.18), spontaneous (no gene).
- AMP + ITP <-> ADP + IDP in the cytosol. Adentylate kinase (ITP), encoded by NQ560_RS01885.
- H2O + ITP -> H+ + IDP + Phosphate in the cytosol. Nucleoside-triphosphatase (ITP) (EC 3.6.1.5), encoded by rsgA.
- H2O + ITP -> H+ + IMP + Diphosphate in the cytosol. Nucleoside triphosphate pyrophosphorylase (itp) (EC 3.6.1.8), encoded by rdgB.
- ATP + CMP <-> ADP + CDP in the cytosol. Cytidylate kinase (CMP) (EC 2.7.4.25), encoded by cmk.
- CDP + Reduced thioredoxin -> DCDP + H2O + Oxidized thioredoxin in the cytosol. Ribonucleoside-diphosphate reductase (CDP) (EC 1.17.4.1), encoded by NQ560_RS05525 or trxA.
- ATP + DCMP <-> ADP + DCDP in the cytosol. Cytidylate kinase (dCMP) (EC 2.7.4.25), encoded by cmk.
- ATP + DAMP <-> ADP + DADP in the cytosol. Deoxyadenylate kinase (EC 2.7.4.3), encoded by NQ560_RS01885 or NQ560_RS14300.
- 2 GTP -> 2 Diphosphate + Cyclic diguanosine monophosphate in the cytosol. Diguanylate cyclase, encoded by NQ560_RS04805 or NQ560_RS05435 or NQ560_RS13580 or NQ560_RS15480 or NQ560_RS15475.
- 5,6-dihydrouracil + NAD+ <-> H+ + NADH + Uracil in the cytosol. Dihydrouracil dehydrogenase (NAD) (EC 1.3.1.1), no gene assigned.
- Deoxyuridine + Phosphate <-> 2-Deoxy-D-ribose 1-phosphate + Uracil in the cytosol. Deoxyuridine phosphorylase (EC 2.4.2.4), encoded by deoD.
- Deoxyadenosine + Phosphate <-> 2-Deoxy-D-ribose 1-phosphate + Adenine in the cytosol. Purine-nucleoside phosphorylase (Deoxyadenosine) (EC 2.4.2.1), encoded by deoD.
- Deoxyguanosine + Phosphate <-> 2-Deoxy-D-ribose 1-phosphate + Guanine in the cytosol. Purine-nucleoside phosphorylase (Deoxyguanosine) (EC 2.4.2.4), no gene assigned.
- Guanine + 5-Phospho-alpha-D-ribose 1-diphosphate -> GMP + Diphosphate in the cytosol. Guanine phosphoribosyltransferase (EC 2.4.2.8), encoded by hpt or NQ560_RS06280.
- ATP + GMP <-> ADP + GDP in the cytosol. Guanylate kinase (GMP:ATP) (EC 2.7.4.8), encoded by gmk or NQ560_RS14660.
- GMP + H2O -> Guanosine + Phosphate in the cytosol. 5'-nucleotidase (GMP) (EC 3.1.3.5), encoded by WP_081445658.1.
- ATP + Guanosine -> ADP + GMP + H+ in the cytosol. Guanosine kinase (EC 2.7.1.73), no gene assigned.
- Guanosine + Phosphate <-> Guanine + Alpha-D-Ribose 1-phosphate in the cytosol. Purine-nucleoside phosphorylase (Guanosine) (EC 2.4.2.15), no gene assigned.
- Adenosine + Phosphate <-> Adenine + Alpha-D-Ribose 1-phosphate in the cytosol. Purine-nucleoside phosphorylase (Adenosine) (EC 2.4.2.1), encoded by deoD.
- Adenine + 5-Phospho-alpha-D-ribose 1-diphosphate -> AMP + Diphosphate in the cytosol. Adenine phosphoribosyltransferase (EC 2.4.2.8), encoded by NQ560_RS06280.
- Phosphate + Uridine <-> Alpha-D-Ribose 1-phosphate + Uracil in the cytosol. Pyrimidine-nucleoside phosphorylase (uracil) (EC 2.4.2.3), encoded by udp.
- 5-Phospho-alpha-D-ribose 1-diphosphate + Uracil -> Diphosphate + UMP in the cytosol. Uracil phosphoribosyltransferase (EC 2.4.2.9), encoded by upp.
- H2O + UMP -> Phosphate + Uridine in the cytosol. 5'-nucleotidase (UMP) (EC 3.1.3.5), encoded by WP_081445658.1.
- ATP + Uridine -> ADP + H+ + UMP in the cytosol. Uridine kinase  ATPUridine (EC 2.7.1.48), encoded by NQ560_RS08995.
- ATP + UMP <-> ADP + UDP in the cytosol. UMP kinase (EC 2.7.4.4), encoded by pyrH or cmk.
- GTP + Uridine -> GDP + H+ + UMP in the cytosol. Uridine kinase (GTP:Uridine) (EC 2.7.1.48), encoded by NQ560_RS08995.
- GTP + H+ + H2O -> Ammonium + XTP in the cytosol. GTP amine hydrolysis (spontaneous), spontaneous (no gene).
- H2O + XTP -> H+ + Diphosphate + Xanthosine 5'-phosphate in the cytosol. Nucleoside triphosphate pyrophosphorylase (xtp) (EC 3.6.1.66), encoded by rdgB.
- H2O + Xanthosine 5'-phosphate -> Phosphate + Xanthosine in the cytosol. 5'-nucleotidase (XMP) (EC 3.1.3.5), encoded by WP_081445658.1.
- H2O + Xanthosine -> D-Ribose + Xanthine in the cytosol. Xanthosine hydrolase (EC 3.2.2.1), encoded by WP_081445669.1.
- H2O + NAD+ + Xanthine -> H+ + NADH + Urate in the cytosol. Xanthine dehydrogenase (EC 1.17.1.4), encoded by NQ560_RS08955 or NQ560_RS00425.
- 5-Phospho-alpha-D-ribose 1-diphosphate + Xanthine -> Diphosphate + Xanthosine 5'-phosphate in the cytosol. Xanthine phosphoribosyltransferase (EC 2.4.2.8), encoded by NQ560_RS11760.
- H2O + 5-Phosphoguanylyl(3->5)guanosine -> 2 GMP + H+ in the cytosol. Linear diguanylate phosphodiesterase, no gene assigned.
- ATP + H+ + Nicotinate D-ribonucleotide <-> Deamino-NAD+ + Diphosphate in the cytosol. Nicotinate-nucleotide adenylyltransferase (EC 2.7.7.18), encoded by nadD.
- CMP + H2O -> Cytidine + Phosphate in the cytosol. 5'-nucleotidase (CMP) (EC 3.1.3.91), encoded by WP_081445658.1.
- Cytidine + H+ + H2O -> Ammonium + Uridine in the cytosol. Cytidine deaminase (EC 3.5.4.5), encoded by cdd.
- Cytidine + GTP -> CMP + GDP + H+ in the cytosol. Cytidine kinase (GTP) (EC 2.7.1.48), encoded by NQ560_RS08995.
- DAMP + H2O -> Deoxyadenosine + Phosphate in the cytosol. 5'-nucleotidase (dAMP) (EC 3.1.3.89), encoded by WP_081445658.1.
- AMP + H2O -> Adenosine + Phosphate in the cytosol. 5'-nucleotidase (AMP) (EC 3.1.3.5), encoded by WP_081445658.1.
- Adenosine + H+ + H2O -> Inosine + Ammonium in the cytosol. Adenosine deaminase (EC 3.5.4.4), encoded by add.
- H2O + Inosine -> Hypoxanthine + D-Ribose in the cytosol. Inosine hydrolase (EC 3.2.2.8), encoded by WP_081445669.1.
- H2O + Hypoxanthine + NAD+ -> H+ + NADH + Xanthine in the cytosol. Hypoxanthine dehydrogenase (EC 1.17.1.4), encoded by NQ560_RS08955 or NQ560_RS00425.
- Hypoxanthine + 5-Phospho-alpha-D-ribose 1-diphosphate -> IMP + Diphosphate in the cytosol. Hypoxanthine phosphoribosyltransferase (Hypoxanthine) (EC 2.4.2.8), encoded by hpt.
- Adenosine + ATP -> ADP + AMP + H+ in the cytosol. Adenosine kinase (EC 2.7.1.74), encoded by NQ560_RS01885.
- GTP + H2O -> GDP + H+ + Phosphate in the cytosol. Nucleoside-triphosphatase (GTP) (EC 3.6.5.6), encoded by rsgA.
- CTP + H2O -> CDP + H+ + Phosphate in the cytosol. Nucleoside-triphosphatase (CTP) (EC 3.6.1.5), encoded by rsgA.
- GTP + H2O -> GMP + H+ + Diphosphate in the cytosol. Nucleoside triphosphate pyrophosphorylase (gtp) (EC 3.6.1.8), encoded by NQ560_RS07975.
- CTP + H2O -> CMP + H+ + Diphosphate in the cytosol. Nucleoside triphosphate pyrophosphorylase (ctp) (EC 3.6.1.8), encoded by NQ560_RS07975.
- GTP + H2O -> Guanosine + Inorganic triphosphate in the cytosol. Nucleoside triphosphate tripolyhydrolase, encoded by NQ560_RS00560.
- H+ + Phosphoenolpyruvate + UDP -> Pyruvate + UTP in the cytosol. Pyruvate kinase(2) (EC 2.7.1.40), no gene assigned.
- Reduced thioredoxin + UTP -> DUTP + H2O + Oxidized thioredoxin in the cytosol. Ribonucleoside triphosphate reductase  UTP (EC 1.17.4.2), encoded by nrdD.
- DUTP + H2O -> DUMP + H+ + Diphosphate in the cytosol. DUTP diphosphatase (EC 3.6.1.23), encoded by NQ560_RS07975 or WP_005333061.1 or NQ560_RS15280.
- DUMP + H2O -> Deoxyuridine + Phosphate in the cytosol. 5'-nucleotidase (dUMP) (EC 3.1.3.89), encoded by WP_081445658.1.
- DUMP + 5,10-Methylenetetrahydrofolate -> 7,8-Dihydrofolate + DTMP in the cytosol. Thymidylate synthase (EC 2.1.1.45), encoded by thyA.
- ATP + DTMP <-> ADP + DTDP in the cytosol. DTMP kinase (EC 2.7.4.9), no gene assigned.
- ATP + DTDP <-> ADP + DTTP in the cytosol. Nucleoside-diphosphate kinase (ATP:dTDP) (EC 2.7.4.6), no gene assigned.
- DTTP + H2O -> DTMP + H+ + Diphosphate in the cytosol. Nucleoside triphosphate pyrophosphorylase (dttp) (EC 3.6.1.19), encoded by NQ560_RS07975.
- DTMP + H2O -> Phosphate + Thymidine in the cytosol. 5'-nucleotidase (dTMP) (EC 3.1.3.89), encoded by WP_081445658.1.
- ATP + Thymidine -> ADP + DTMP + H+ in the cytosol. Thymidine kinase (ATP:thymidine) (EC 2.7.1.21), no gene assigned.
- ATP + DUMP <-> ADP + DUDP in the cytosol. Uridylate kinase (dUMP) (EC 2.7.4.9), encoded by pyrH or cmk.
- ADP + Reduced thioredoxin -> DADP + H2O + Oxidized thioredoxin in the cytosol. Ribonucleoside-diphosphate reductase (ADP) (EC 1.17.4.1), encoded by NQ560_RS05525 or trxA.
- GDP + Reduced thioredoxin -> DGDP + H2O + Oxidized thioredoxin in the cytosol. Ribonucleoside-diphosphate reductase (GDP) (EC 1.17.4.1), encoded by NQ560_RS05525 or trxA.
- ATP + DGMP <-> ADP + DGDP in the cytosol. Deoxyguanylate kinase (dGMP:ATP) (EC 2.7.4.8), encoded by gmk or NQ560_RS14660.
- ATP + DGDP <-> ADP + DGTP in the cytosol. Nucleoside-diphosphate kinase (ATP:dGDP) (EC 2.7.4.6), no gene assigned.
- DGTP + H2O -> DGMP + H+ + Diphosphate in the cytosol. Nucleoside triphosphate pyrophosphorylase (dgtp) (EC 3.6.1.19), encoded by NQ560_RS07975.
- DGMP + H2O -> Deoxyguanosine + Phosphate in the cytosol. 5'-nucleotidase (dGMP) (EC 3.1.3.89), encoded by WP_081445658.1.
- DGTP + H2O -> Deoxyguanosine + Inorganic triphosphate in the cytosol. Nucleoside triphosphate tripolyhydrolase (EC 3.1.5.1), encoded by NQ560_RS00560 or NQ560_RS09020.
- Reduced thioredoxin + UDP -> DUDP + H2O + Oxidized thioredoxin in the cytosol. Ribonucleoside-diphosphate reductase (UDP) (EC 1.17.4.1), encoded by NQ560_RS05525 or trxA.
- ATP + Reduced thioredoxin -> DATP + H2O + Oxidized thioredoxin in the cytosol. Ribonucleoside triphosphate reductase  ATP (EC 1.17.4.2), encoded by nrdD.
- GTP + Reduced thioredoxin -> DGTP + H2O + Oxidized thioredoxin in the cytosol. Ribonucleoside triphosphate reductase  GTP (EC 1.17.4.2), encoded by nrdD.
- CTP + Reduced thioredoxin -> DCTP + H2O + Oxidized thioredoxin in the cytosol. Ribonucleoside triphosphate reductase  CTP (EC 1.17.4.2), encoded by nrdD.
- DCTP + H2O -> DCMP + H+ + Diphosphate in the cytosol. Nucleoside triphosphate pyrophosphorylase (dctp) (EC 3.6.1.65), encoded by NQ560_RS07975.
- DCMP + H2O -> Deoxycytidine + Phosphate in the cytosol. 5'-nucleotidase (dCMP) (EC 3.1.3.89), encoded by WP_081445658.1.
- Deoxycytidine + H+ + H2O -> Deoxyuridine + Ammonium in the cytosol. Deoxycytidine deaminase (EC 3.5.4.5), encoded by cdd.

Genes: add, NQ560_RS01885, gmk, NQ560_RS06710, NQ560_RS08255, NQ560_RS06280, lysS, cdd, NQ560_RS08995, cmk, NQ560_RS14300, NQ560_RS14660, NQ560_RS04805, NQ560_RS05435, NQ560_RS13580, NQ560_RS15480, NQ560_RS15475, deoD, NQ560_RS07975, WP_005333061.1, NQ560_RS15280, hpt, NQ560_RS08955, NQ560_RS00425, WP_081445669.1, nadD, WP_081445658.1, rsgA, rdgB, NQ560_RS00560, NQ560_RS09020, udp, NQ560_RS05525, trxA, nrdD, thyA, pyrH, upp, NQ560_RS11760